One subsystem of 1496.3136.PATRIC.KEGGprot.bhi (csbl/cdifficile_diet_interactions), a genome-scale metabolic model of an organism or community that the file does not name: 15 reactions and 16 genes.
The model file names no subsystems; reactions are grouped by the subsystem or pathway that their identifiers have in BiGG, VMH, KEGG or MetaCyc, so a group may be only a fragment of its pathway.
Identifiers like cdf:CD630_07940 are KEGG genes, often of other species, which seem to stand in for this genome's matching genes.

- Deamido-NAD + ATP + NH3 → NAD + PPi + AMP + 2 H+ in the cytosol. Nad(+) Synthetase (EC 6.3.1.5, 6.3.5.1), encoded by cdf:CD630_07940.
- O2 + L-Aspartate → Iminoaspartate + H2O2 in the cytosol. L-Aspartate Oxidase (EC 1.4.3.16), encoded by cdf:CD630_23710.
- Glycerone-phosphate + Iminoaspartate → 2 H2O + Phosphate + H+ + Quinolinate in the cytosol. Quinolinate Synthase (EC 2.5.1.72), encoded by cdf:CD630_23720.
- ATP + NAD ⇌ NADP + ADP + H+ in the cytosol. Rxnbwi-19.X (EC 2.7.1.23), encoded by cdf:CD630_10490.
- Nicotinamide ribonucleotide + H2O ⇌ N-Ribosylnicotinamide + Phosphate in the cytosol. Nicotinamide ribonucleotide phosphohydrolase (EC 3.1.3.5), encoded by pdh:B9T62_01610 or cdf:CD630_25370 or caqu:CAQU_08040.
- Phosphate + N-Ribosylnicotinamide ⇌ H+ + Nicotinamide + Ribose 1-phosphate in the cytosol. N-Ribosylnicotinamide:orthophosphate ribosyltransferase (EC 2.4.2.1), encoded by cdc:CD196_1084 or ols:Olsu_1422.
- Nicotinamide + H2O ⇌ NH3 + Niacin in the cytosol. Nicotinamidase (EC 3.5.1.19, 3.5.1.4), encoded by fia:NA23_04480.
- PPi + Nicotinate ribonucleotide ⇌ Niacin + PRPP in the cytosol. Nicotinate Phosphoribosyltransferase (EC 2.4.2.11), encoded by aaxa:NCTC10138_01451 or cdf:CD630_35430.
- Nicotinate D-ribonucleoside + Phosphate ⇌ H+ + Niacin + Ribose 1-phosphate in the cytosol. Nicotinate D-ribonucleoside:orthophosphate ribosyltransferase (EC 2.4.2.1), encoded by cdc:CD196_1084 or ols:Olsu_1422.
- H2O + NADP + Niacin ⇌ 6-Hydroxynicotinate + NADPH + H+ in the cytosol. nicotinate:NADP+ 6-oxidoreductase (hydroxylating) (EC 1.17.1.5), encoded by dor:Desor_1381.
- ATP + N-Ribosylnicotinamide ⇌ ADP + H+ + Nicotinamide ribonucleotide in the cytosol. ATP:N-ribosylnicotinamide 5'-phosphotransferase (EC 2.7.1.22), encoded by smf:Smon_0517.
- H2O + Nicotinamide ribonucleotide ⇌ NH3 + Nicotinate ribonucleotide in the cytosol. Nicotinamide-D-ribonucleotide amidohydrolase (EC 3.5.1.42), encoded by cdf:CD630_14090.
- Nicotinate ribonucleotide + H2O → Nicotinate D-ribonucleoside + Phosphate in the cytosol. Nicotinate D-ribonucleotide phosphohydrolase (EC 3.1.3.5), encoded by pdh:B9T62_01610 or cdf:CD630_25370 or caqu:CAQU_08040.
- ATP + Nicotinamide ribonucleotide ⇌ NAD + PPi in the cytosol. ATP:nicotinamide-nucleotide adenylyltransferase (EC 2.7.7.1, 2.7.7.18), no gene assigned.
- H2O + N-Ribosylnicotinamide → beta-D-Ribofuranose + H+ + Nicotinamide in the cytosol. N-ribosylnicotinamide ribohydrolase (EC 3.2.2.-, 3.2.2.1), encoded by cdc:CD196_1605.

Genes: pdh:B9T62_01610, cdf:CD630_25370, caqu:CAQU_08040, aaxa:NCTC10138_01451, cdf:CD630_35430, cdf:CD630_07940, fia:NA23_04480, cdc:CD196_1084, ols:Olsu_1422, smf:Smon_0517, cdc:CD196_1605, dor:Desor_1381, cdf:CD630_23710, cdf:CD630_14090, cdf:CD630_10490, cdf:CD630_23720

Subsystem: Nicotinate and nicotinamide metabolism